One subsystem of filtered-Reactions.tbl (DriesClose/Validation-PaRMMoSaHN), a genome-scale metabolic model of an organism or community that the file does not name: 19 reactions and 2 genes.

reaction | equation | compartment | EC | gene rule | PMID
Succinyl-CoA:acetyl-CoA C-acyltransferase | CoA + 3-Oxoadipyl-CoA -> Acetyl-CoA + Succinyl-CoA | cytosol | 2.3.1.9, 2.3.1.16 | MAHDIM_08525 or MAHDIM_10125 | -
acetyl-CoA:propanoyl-CoA 2-C-acetyltransferase | Acetyl-CoA + Propionyl-CoA <-> CoA + 2-Methylacetoacetyl-CoA | cytosol | 2.3.1.9, 2.3.1.16 | MAHDIM_08525 or MAHDIM_10125 | -
butanoyl-CoA:acetyl-CoA C-butanoyltransferase | Acetyl-CoA + Butyryl-CoA <-> CoA + 3-Oxohexanoyl-CoA | cytosol | 2.3.1.9, 2.3.1.16 | MAHDIM_08525 or MAHDIM_10125 | -
Octanoyl-CoA:acetyl-CoA C-acyltransferase | Acetyl-CoA + Octanoyl-CoA <-> CoA + 3-Oxodecanoyl-CoA | cytosol | 2.3.1.9, 2.3.1.16 | MAHDIM_08525 or MAHDIM_10125 | -
myristoyl-CoA:acetylCoA C-myristoyltransferase | Acetyl-CoA + Myristoyl-CoA <-> CoA + 3-Oxopalmitoyl-CoA | cytosol | 2.3.1.9, 2.3.1.16 | MAHDIM_08525 or MAHDIM_10125 | -
Decanoyl-CoA:acetyl-CoA C-acyltransferase | Acetyl-CoA + Decanoyl-CoA <-> CoA + 3-Oxododecanoyl-CoA | cytosol | 2.3.1.9, 2.3.1.16 | MAHDIM_08525 or MAHDIM_10125 | -
Hexanoyl-CoA:acetyl-CoA C-acyltransferase | Acetyl-CoA + Hexanoyl-CoA <-> CoA + 3-Oxooctanoyl-CoA | cytosol | 2.3.1.9, 2.3.1.16 | MAHDIM_08525 or MAHDIM_10125 | -
rxn03796 | CoA + Benzoyl acetyl-CoA <-> H+ + Acetyl-CoA + Benzoyl-CoA | cytosol | 2.3.1.9, 2.3.1.16 | MAHDIM_08525 or MAHDIM_10125 | -
Acyl-CoA:acetyl-CoA C-acyltransferase | Acetyl-CoA + Acyl-CoA <-> CoA + 3-Oxoacyl-CoA | cytosol | 2.3.1.9, 2.3.1.16 | MAHDIM_08525 or MAHDIM_10125 | -
Lauroyl-CoA:acetyl-CoA C-acyltransferase | Acetyl-CoA + Lauroyl-CoA <-> CoA + 3-Oxotetradecanoyl-CoA | cytosol | 2.3.1.9, 2.3.1.16 | MAHDIM_08525 or MAHDIM_10125 | -
rxn07681 | Acetyl-CoA + OPC6-CoA <-> CoA + 3-Oxo-OPC8-CoA | cytosol | 2.3.1.9, 2.3.1.16 | MAHDIM_08525 or MAHDIM_10125 | -
rxn07685 | Acetyl-CoA + OPC4-CoA <-> CoA + 3-Oxo-OPC6-CoA | cytosol | 2.3.1.9, 2.3.1.16 | MAHDIM_08525 or MAHDIM_10125 | -
rxn07689 | Acetyl-CoA + (+)-7-Isojasmonic acid CoA <-> CoA + 3-Oxo-OPC4-CoA | cytosol | 2.3.1.9, 2.3.1.16 | MAHDIM_08525 or MAHDIM_10125 | -
rxn07727 | Acetyl-CoA + (4Z,7Z,10Z,13Z,16Z,19Z)-Docosahexaenoyl-CoA <-> CoA + (6Z,9Z,12Z,15Z,18Z,21Z)-3-Oxotetracosahexa-6,9,12,15,18,21-enoyl-CoA | cytosol | 2.3.1.9, 2.3.1.16 | MAHDIM_08525 or MAHDIM_10125 | -
rxn07743 | Acetyl-CoA + (4Z,7Z,10Z,13Z,16Z)-Docosapentaenoyl-CoA <-> CoA + (6Z,9Z,12Z,15Z,18Z)-3-Oxotetracosapenta-6,9,12,15,18-enoyl-CoA | cytosol | 2.3.1.9, 2.3.1.16 | MAHDIM_08525 or MAHDIM_10125 | -
7-methyl-3-oxo-6-octenoyl-CoA:acetyl-CoA C-acyltransferase | CoA + 7-Methyl-3-oxo-6-octenoyl-CoA <-> Acetyl-CoA + 5-Methylhex-4-enoyl-CoA | cytosol | 2.3.1.9, 2.3.1.16 | MAHDIM_08525 or MAHDIM_10125 | -
3-methylcrotonyl-CoA:acetyl-CoA C-acyltransferase | CoA + 5-Methyl-3-oxo-4-hexenoyl-CoA <-> H+ + Acetyl-CoA + Dimethylacryloyl-CoA | cytosol | 2.3.1.9, 2.3.1.16 | MAHDIM_08525 or MAHDIM_10125 | -
acetyl-CoA C-acyltransferase, putative / 3-ketoacyl-CoA thiolase, putative | CoA + 3alpha,7alpha-Dihydroxy-5beta-24-oxocholestanoyl-CoA -> Propionyl-CoA + Chenodeoxyglycocholoyl-CoA | cytosol | 2.3.1.9, 2.3.1.16 | MAHDIM_08525 or MAHDIM_10125 | -
3-ketoacyl-CoA thiolase | CoA + 3-Oxostearoyl-CoA -> H+ + Acetyl-CoA + Palmitoyl-CoA | cytosol | 2.3.1.9, 2.3.1.16 | MAHDIM_08525 or MAHDIM_10125 | -

Subsystem: fatty acid beta-oxidation VI (peroxisome)